One subsystem of P2_A5 (Mvgnu/glyclact), a genome-scale metabolic model of an organism or community that the file does not name: 5 reactions and 3 genes.
The model file names no subsystems; reactions are grouped by the subsystem or pathway that their identifiers have in BiGG, VMH, KEGG or MetaCyc, so a group may be only a fragment of its pathway.

1. Adenylate kinase (d form)
   DAMP + DATP <-> 2 DADP  (cytosol)
   Genes: AIJAFFKC_02140
   MetaNetX MNXR95454

2. ADPglucose diphosphatase, EC 3.6.1.13, 3.6.1.21, 3.6.1.9
   ADPglucose + H2O -> AMP + D-Glucose 1-phosphate + 2 H+  (cytosol)
   KEGG R00951; MetaNetX MNXR95478

3. Adenylate kinase
   CMP + CTP <-> 2 CDP  (cytosol)
   MetaNetX MNXR96876

4. Nucleoside-diphosphate kinase (ATP dIDP), EC 2.7.4.6
   ATP + DIDP; 2'-deoxyinosine-5'-diphosphate(3-) <-> ADP + DITP(4-)  (cytosol)
   Genes: AIJAFFKC_01819
   Rhea 30939, 30940; KEGG R03530; MetaNetX MNXR101934

5. Sulfate adenylyltransferase, EC 2.7.7.4
   ATP + H+ + Sulfate -> Adenosine 5'-phosphosulfate + Diphosphate  (cytosol)
   Genes: AIJAFFKC_00514
   Rhea 18133, 18134; KEGG R00529; MetaNetX MNXR104240

Genes: AIJAFFKC_02140, AIJAFFKC_01819, AIJAFFKC_00514

Subsystem: Nucleotides